Biotin biosynthesis in Escherichia coli str. K-12 substr. W3110
Subsystem of Escherichia coli W3110 SEED model (ModelSEED/ProjectNotebooks), a genome-scale metabolic model of Escherichia coli str. K-12 substr. W3110. It holds 4 reactions and 5 genes.

reaction | equation | compartment | EC | gene rule | PMID
rxn02297: 6-Carboxyhexanoyl-CoA:L-alanine C-carboxyhexanoyltransferase | L-Alanine + H+ + Pimeloyl-CoA => CoA + CO2 + 8-Amino-7-oxononanoate | cytosol | 2.3.1.47 | peg.743 | -
rxn02312: S-Adenosyl-L-methionine:8-amino-7-oxononanoate aminotransferase | S-Adenosyl-L-methionine + 8-Amino-7-oxononanoate <=> 7-8-Diaminononanoate + S-Adenosyl-4-methylthio-2-oxobutanoate | cytosol | 2.6.1.62 | peg.741 | -
rxn02277: 7,8-Diaminononanoate:carbon-dioxide cyclo-ligase | ATP + CO2 + 7-8-Diaminononanoate => ADP + Phosphate + 3 H+ + Dethiobiotin | cytosol | 6.3.3.3 | (peg.1550) or (peg.745) | -
rxn00792: Biotin:CoA ligase (AMP-forming) | PPi + Biotinyl-5-AMP => ATP + H+ + BIOT | cytosol | 6.2.1.11 | peg.3177 | -

Genes: peg.743, peg.3177, peg.1550, peg.745, peg.741